Sulfur cycle - Photorhabdus thracensis
KEGG pathway ptt01320
Organism: Photorhabdus thracensis (Prokaryotes > Bacteria > Enterobacteria > Photorhabdus)
The steps and any description are KEGG's general ones. This genome's genes are matched to them by orthology.
Class: Pathway map

[Assimilatory sulfate reduction, sulfate => H2S (module M00176, complete in this genome)]
Step 1: Sulfate => Adenylyl sulfate. ATP + Sulfate <=> Diphosphate + Adenylyl sulfate (R00529, EC 2.7.7.4). Catalysed by sulfate adenylyltransferase subunit 1: cysN (VY86_03580); sulfate adenylyltransferase subunit 2: VY86_03585.
Step 2: Adenylyl sulfate => 3'-Phosphoadenylyl sulfate. ATP + Adenylyl sulfate <=> ADP + 3'-Phosphoadenylyl sulfate (R00509, EC 2.7.1.25). Catalysed by adenylylsulfate kinase: VY86_03575.
Step 3: 3'-Phosphoadenylyl sulfate => Sulfite. Thioredoxin + 3'-Phosphoadenylyl sulfate <=> Thioredoxin disulfide + Sulfite + Adenosine 3',5'-bisphosphate (R02021, EC 1.8.4.8). Catalysed by phosphoadenosine phosphosulfate reductase: VY86_04175.
Step 4: Sulfite => Hydrogen sulfide. Hydrogen sulfide + 3 NADP+ + 3 H2O <=> Sulfite + 3 NADPH + 3 H+ (R00858, EC 1.8.1.2). Catalysed by sulfite reductase (NADPH) flavoprotein alpha-component: cysJ (VY86_04185); sulfite reductase (NADPH) hemoprotein beta-component: VY86_04180.

[Further reactions]
Hydrogen sulfide => L-Cysteine. O-Acetyl-L-serine + Hydrogen sulfide <=> L-Cysteine + Acetate (R00897, EC 2.5.1.47). Catalysed by cysteine synthase: VY86_00645.

[Modules complete in this genome]
Cysteine biosynthesis, serine => cysteine (M00021)
Assimilatory sulfate reduction, sulfate => H2S (M00176)
